Cardiolipin Biosynthesis CL(18:1(11Z)/20:1(11Z)/20:4(8Z,11Z,14Z,17Z)/22:1(13Z)) (SMP0099691, PW100714)

Organism: Drosophila melanogaster
Category: Metabolic

Reactions and transport:
1. NADH + Dihydroxyacetone phosphate + Hydrogen Ion => NAD + Glycerol 3-phosphate; catalysed by Glycerol-3-phosphate dehydrogenase [NAD(+)], cytoplasmic (Gpdh)
2. Glycerol 3-phosphate + cis-Vaccenoyl-CoA => Coenzyme A + LPA(18:1(11Z)/0:0); catalysed by BcDNA.GH07066 (mino)
3. Gondoyl-CoA + LPA(18:1(11Z)/0:0) => Coenzyme A + PA(18:1(11Z)/20:1(11Z)); catalysed by 1-acyl-sn-glycerol-3-phosphate acyltransferase (Agpat1)
4. Transport: PA(18:1(11Z)/20:1(11Z)) [Mitochondrial Outer Membrane] => PA(18:1(11Z)/20:1(11Z)) [Mitochondrial Inner Membrane]
5. Cytidine triphosphate + PA(18:1(11Z)/20:1(11Z)) => Pyrophosphate + CDP-DG(18:1(11Z)/20:1(11Z)); catalysed by Phosphatidate cytidylyltransferase (CdsA-RA); EC 2.7.7.41
6. CDP-DG(18:1(11Z)/20:1(11Z)) + Glycerol 3-phosphate => Cytidine monophosphate + PGP(18:1(11Z)/20:1(11Z)); catalysed by CDP-diacylglycerol--glycerol-3-phosphate 3-phosphatidyltransferase (PL D); EC 2.7.8.5
7. Water + PGP(18:1(11Z)/20:1(11Z)) => PG(18:1(11Z)/20:1(11Z)) + Phosphate; catalysed by Phosphatidylglycerophosphatase and protein-tyrosine phosphatase 1 (PTPMT1)
8. PG(18:1(11Z)/20:1(11Z)) + CDP-DG(20:4(8Z,11Z,14Z,17Z)/22:1(13Z)) => Cytidine monophosphate + CL(18:1(11Z)/20:1(11Z)/20:4(8Z,11Z,14Z,17Z)/22:1(13Z)); catalysed by Probable cardiolipin synthase (CMP-forming) (CLS)

Linked pathways:
Glycolysis via Dihydroxyacetone phosphate

Proteins:
Phosphatidate cytidylyltransferase (CdsA-RA, B6IDT4); BcDNA.GH07066 (mino, Q9Y137); 1-acyl-sn-glycerol-3-phosphate acyltransferase (Agpat1, Q9VYJ4); Glycerol-3-phosphate dehydrogenase [NAD(+)], cytoplasmic (Gpdh, Q9VML0); CDP-diacylglycerol--glycerol-3-phosphate 3-phosphatidyltransferase (PL D, Q9VE36); Phosphatidylglycerophosphatase and protein-tyrosine phosphatase 1 (PTPMT1, Q9VCI6); Probable cardiolipin synthase (CMP-forming) (CLS, Q9VBN4)

Metabolites:
CDP-DG(18:1(11Z)/20:1(11Z)); CDP-DG(20:4(8Z,11Z,14Z,17Z)/22:1(13Z)); CL(18:1(11Z)/20:1(11Z)/20:4(8Z,11Z,14Z,17Z)/22:1(13Z)); Coenzyme A; Cytidine monophosphate; Cytidine triphosphate; Dihydroxyacetone phosphate; Glycerol 3-phosphate; Gondoyl-CoA; Hydrogen Ion; LPA(18:1(11Z)/0:0); NAD; NADH; PA(18:1(11Z)/20:1(11Z)); PG(18:1(11Z)/20:1(11Z)); PGP(18:1(11Z)/20:1(11Z)); Phosphate; Pyrophosphate; Water; cis-Vaccenoyl-CoA

Summary:
Cardiolipin (CL) is an important component of the inner mitochondrial membrane where it constitutes about 20% of the total lipid composition. It is essential for the optimal function of numerous enzymes that are involved in mitochondrial energy metabolism (Wikipedia). Cardiolipin biosynthesis occurs mainly in the mitochondria, but there also exists an alternative synthesis route for CDP-diacylglycerol that takes place in the endoplasmic reticulum. This second route may supplement this pathway. All membrane-localized enzymes are coloured dark green in the image. First, dihydroxyacetone phosphate (or glycerone phosphate) from glycolysis is used by the cytosolic enzyme glycerol-3-phosphate dehydrogenase [NAD(+)] to synthesize sn-glycerol 3-phosphate. Second, the mitochondrial outer membrane enzyme glycerol-3-phosphate acyltransferase esterifies an acyl-group to the sn-1 position of sn-glycerol 3-phosphate to form 1-acyl-sn-glycerol 3-phosphate (lysophosphatidic acid or LPA). Third, the enzyme 1-acyl-sn-glycerol-3-phosphate acyltransferase converts LPA into phosphatidic acid (PA or 1,2-diacyl-sn-glycerol 3-phosphate) by esterifying an acyl-group to the sn-2 position of the glycerol backbone. PA is then transferred to the inner mitochondrial membrane to continue cardiolipin synthesis. Fourth, magnesium-dependent phosphatidate cytidylyltransferase catalyzes the conversion of PA into CDP-diacylglycerol. Fifth, CDP-diacylglycerol--glycerol-3-phosphate 3-phosphatidyltransferase synthesizes phosphatidylglycerophosphate (PGP). Sixth, phosphatidylglycerophosphatase and protein-tyrosine phosphatase dephosphorylates PGP to form phosphatidylglycerol (PG). Last, cardiolipin synthase catalyzes the synthesis of cardiolipin by transferring a phosphatidyl group from a second CDP-diacylglycerol to PG. It requires a divalent metal cation cofactor.